Lactobacillus rhamnosus strain Lrh4 (Tjmoutinho/Lactobacillus): Starch and sucrose metabolism
Organism: Lacticaseibacillus rhamnosus
12 reactions and 13 genes.
The model file names no subsystems; reactions are grouped by the subsystem or pathway that their identifiers have in BiGG, VMH, KEGG or MetaCyc, so a group may be only a fragment of its pathway.

1. ATP:alpha-D-glucose-1-phosphate adenylyltransferase (rxn00695_c), EC 2.7.7.27
   ATP + Glucose-1-phosphate <=> PPi + ADPglucose  (cytosol)
   Genes: 47715_._155_._peg_._2809 and 47715_._155_._peg_._2810

2. alpha,alpha-Trehalose:orthophosphate beta-D-glucosyltransferase (rxn01966_c), EC 2.4.1.64
   Phosphate + TRHL <=> D-Glucose + beta-D-Glucose 1-phosphate  (cytosol)
   Genes: 47715_._155_._peg_._740

3. Maltose:phosphate 1-beta-D-glucosyltransferase (rxn01132_c), EC 2.4.1.8
   Phosphate + Maltose <=> D-Glucose + beta-D-Glucose 1-phosphate  (cytosol)
   Genes: 47715_._155_._peg_._740

4. alpha,alpha-Trehalose-6-phosphate phosphoglucohydrolase (rxn00606_c), EC 3.2.1.122, 3.2.1.93
   H2O + Trehalose 6-phosphate <=> D-Glucose + D-glucose-6-phosphate  (cytosol)
   Genes: 47715_._155_._peg_._2182 or 47715_._155_._peg_._2404

5. Maltodextrin glucosidase (maltotriose) (rxn05746_c), EC 2.4.1.8, 3.2.1.20
   H2O + Amylotriose <=> D-Glucose + Maltose  (cytosol)
   Genes: 47715_._155_._peg_._1395

6. alpha,alpha-Trehalose glucohydrolase (rxn00007_c), EC 3.2.1.28
   H2O + TRHL <=> 2 D-Glucose  (cytosol)
   Genes: 47715_._155_._peg_._3049 or 47715_._155_._peg_._3050

7. maltose glucohydrolase (rxn00022_c), EC 3.2.1.20
   H2O + Maltose => 2 D-Glucose  (cytosol)
   Genes: 47715_._155_._peg_._1395 or 47715_._155_._peg_._2180

8. beta-D-Glucose 1-phosphate 1,6-phosphomutase (rxn01967_c), EC 5.4.2.6
   beta-D-Glucose 1-phosphate <=> beta-D-Glucose 6-phosphate  (cytosol)
   Genes: 47715_._155_._peg_._739 or 47715_._155_._peg_._739

9. cellobiose glucohydrolase (rxn00020_c), EC 3.2.1.21
   H2O + CELB => 2 beta-D-Glucose  (cytosol)
   Genes: 47715_._155_._peg_._2156

10. 3-phospho-D-glyceroyl-phosphate:alpha-D-glucose-1-phosphate 6-phosphotransferase (rxn01215_c), EC 2.7.1.106
   H+ + Glucose-1-phosphate + 1,3-Bisphospho-D-glycerate <=> 3-Phosphoglycerate + alpha-D-glucose-1,6-biphosphate  (cytosol)
   Genes: 47715_._155_._peg_._1474

11. Maltose-6'-phosphate 6-phosphoglucohydrolase (rxn00607_c), EC 3.2.1.122
   H2O + maltose-6-phosphate => D-Glucose + D-glucose-6-phosphate  (cytosol)
   Genes: 47715_._155_._peg_._1414

12. cellobiose glucohydrolase (rxn00222_c), EC 3.2.1.21, 3.2.1.74
   H2O + CELB => 2 D-Glucose  (cytosol)
   Genes: 47715_._155_._peg_._2156

Genes: 47715_._155_._peg_._1395, 47715_._155_._peg_._2180, 47715_._155_._peg_._2809, 47715_._155_._peg_._2810, 47715_._155_._peg_._740, 47715_._155_._peg_._2156, 47715_._155_._peg_._1474, 47715_._155_._peg_._739, 47715_._155_._peg_._2182, 47715_._155_._peg_._2404, 47715_._155_._peg_._1414, 47715_._155_._peg_._3049, 47715_._155_._peg_._3050